Citrate cycle (TCA cycle) in an organism or community that the file does not name
Subsystem of bin35.mdl (vicru93/Community-scale-metabolic-modelling-in-AD), a genome-scale metabolic model of an organism or community that the file does not name. It holds 4 reactions and 11 genes.
The model file names no subsystems; reactions are grouped by the subsystem or pathway that their identifiers have in BiGG, VMH, KEGG or MetaCyc, so a group may be only a fragment of its pathway.

- ATP + Pyruvate + H2CO3 <-> ADP + Phosphate + Oxaloacetate + H+ in the cytosol. Pyruvate:carbon-dioxide ligase (ADP-forming) (EC 6.4.1.1), encoded by bin35.fa_assembly.RAST.CDS.238_mRNA and bin35.fa_assembly.RAST.CDS.238 and bin35.fa_assembly.RAST.CDS.1976 and bin35.fa_assembly.RAST.CDS.1976_mRNA.
- L-Malate <-> H2O + Fumarate in the cytosol. (S)-malate hydro-lyase (fumarate-forming) (EC 4.2.1.2), encoded by bin35.fa_assembly.RAST.CDS.533 or bin35.fa_assembly.RAST.CDS.534.
- NAD + Isocitrate -> NADH + CO2 + 2-Oxoglutarate in the cytosol. Isocitrate:NAD+ oxidoreductase (decarboxylating) (EC 1.1.1.286, 1.1.1.41), no gene assigned.
- CoA + 2-Oxoglutarate + 2 Oxidizedferredoxin -> CO2 + H+ + Succinyl-CoA + 2 Reducedferredoxin in the cytosol. 2-oxoglutarate:ferredoxin oxidoreductase (decarboxylating) (EC 1.2.7.3), encoded by bin35.fa_assembly.RAST.CDS.2033 and bin35.fa_assembly.RAST.CDS.2032 and bin35.fa_assembly.RAST.CDS.2485 and bin35.fa_assembly.RAST.CDS.2031 and bin35.fa_assembly.RAST.CDS.2484.